Methionine and cysteine metabolism in Campylobacter jejuni subsp jejuni LMG 23357
Subsystem of AGORA2 Campylobacter jejuni subsp jejuni LMG 23357, a genome-scale metabolic model of Campylobacter jejuni subsp jejuni LMG 23357, version 2.01. It holds 14 reactions and 12 genes.

1. 3-Mercaptopyruvate Sulfurtransferase, EC 2.8.1.2
   hydrogen cyanide + 3-mercaptopyruvate -> proton + Pyruvate + thiocyanate  (cytosol)
   Genes: WP_004305830.1 or CJE133_RS04580

2. L-methionine-S-oxide reductase, reversible, EC 1.8.4.13, 1.8.4.14
   L-Methionine Sulfoxide + Reduced thioredoxin <-> Water + L-methionine + Oxidized thioredoxin  (cytosol)
   Genes: CJE133_RS07965

3. Methionine Adenosyltransferase, EC 2.5.1.6
   ATP + Water + L-methionine -> S-Adenosyl-L-methionine + hydrogenphosphate + Diphosphate  (cytosol)
   Genes: CJE133_RS05675

4. S-adenosyl-L-methionine:S-adenosyl-L-methionine 3-amino-3-carboxypropyltransferase
   3 S-Adenosyl-L-methionine <-> 3 5-Methylthioadenosine + 4 proton + Nicotianamine  (cytosol)
   Genes: CJE133_RS03120

5. cysteine synthase (Thiosulfate), EC 2.5.1.47
   O-Acetyl-L-serine + Reduced thioredoxin + thiosulfate(2-) <-> Acetate + L-cysteine + proton + Sulfite + Oxidized thioredoxin  (cytosol)
   Genes: CJE133_RS03120

6. Cysteine Desulfhydrase, EC 4.4.1.1
   L-cysteine + Water -> Hydrogen sulfide + Ammonium + Pyruvate  (cytosol)
   Genes: WP_002881511.1 or CJE133_RS01825

7. cysteine synthase, EC 2.5.1.47
   O-Acetyl-L-serine + Hydrogen sulfide -> Acetate + L-cysteine + proton  (cytosol)
   Genes: 889246.3.1103_5.peg

8. 3-Mercaptopyruvate:Cyanide Sulfurtransferase, EC 2.8.1.2
   3-mercaptopyruvate + Sulfite -> Pyruvate + thiosulfate(2-)  (cytosol)
   Genes: CJE133_RS04580 or WP_004305830.1

9. S-ribosylhomocysteine cleavage enzyme, EC 4.4.1.21
   S-Ribosyl-L-homocysteine -> 4,5-dihydroxy-2,3-pentanedione + L-homocysteine  (cytosol)

10. Cystathionine Beta-Synthase, EC 4.2.1.22
   L-homocysteine + L-serine -> L-cystathionine + Water  (cytosol)
   Genes: 889246.3.1103_5.peg

11. cystathionine b-lyase, EC 4.4.1.8
   L-cystathionine + Water -> L-homocysteine + Ammonium + Pyruvate  (cytosol)
   Genes: 889246.3.1370_18.peg

12. Serine acetyltransferase (EC 2.3.1.30)
   Acetyl-CoA + L-serine -> O-Acetyl-L-serine + Coenzyme A  (cytosol)
   Genes: 889246.3.564_1.peg

13. Sulfate reductase, EC 1.8.2.1
   2 Ferrocytochrome C + 2 proton + sulfate -> 2 Ferricytochrome c + Water + Sulfite  (cytosol)
   Genes: WP_004305418.1

14. L-Serine Ammonia-Lyase Ec:4.3.1.17
   L-serine -> Ammonium + Pyruvate  (cytosol)
   Genes: CJE133_RS00905 and CJE133_RS00905

Genes: CJE133_RS03120, WP_002881511.1, CJE133_RS01825, 889246.3.1103_5.peg, 889246.3.1370_18.peg, CJE133_RS04580, WP_004305830.1, CJE133_RS05675, CJE133_RS07965, 889246.3.564_1.peg, WP_004305418.1, CJE133_RS00905